Pathway: Glycolysis / Gluconeogenesis - Pseudomonas aeruginosa MTB-1
KEGG pathway paem00010
Organism: Pseudomonas aeruginosa MTB-1 (Prokaryotes > Bacteria > other Gammaproteobacteria > Pseudomonas)
Genes are placed on KEGG's reference pathway by orthology. The organism may not use every step.
Class: Metabolism > Carbohydrate metabolism

Glycolysis is the process of converting glucose into pyruvate and generating small amounts of ATP (energy) and NADH (reducing power). It is a central pathway that produces important precursor metabolites: six-carbon compounds of glucose-6P and fructose-6P and three-carbon compounds of glycerone-P, glyceraldehyde-3P, glycerate-3P, phosphoenolpyruvate, and pyruvate. Acetyl-CoA, another important precursor metabolite, is produced by oxidative decarboxylation of pyruvate. When the enzyme genes of this pathway are examined in completely sequenced genomes, the reaction steps of three-carbon compounds from glycerone-P to pyruvate form a conserved core module, which is found in almost all organisms and which sometimes contains operon structures in bacterial genomes. Gluconeogenesis is a synthesis pathway of glucose from noncarbohydrate precursors. It is essentially a reversal of glycolysis with minor variations of alternative paths.

## Gluconeogenesis, oxaloacetate => fructose-6P (module M00003, complete in this genome)
Step 1: Oxaloacetate => Phosphoenolpyruvate. ATP + Oxaloacetate <=> ADP + Phosphoenolpyruvate + CO2 (R00341, EC 4.1.1.49). Catalysed by phosphoenolpyruvate carboxykinase (ATP): U769_28605.
Step 2: Phosphoenolpyruvate <=> 2-Phospho-D-glycerate. 2-Phospho-D-glycerate <=> Phosphoenolpyruvate + H2O (R00658, EC 4.2.1.11). Catalysed by enolase 1/2/3: eno (U769_06715).
Step 3: 2-Phospho-D-glycerate <=> 3-Phospho-D-glycerate (R01518, EC 5.4.2.12). Catalysed by 2,3-bisphosphoglycerate-independent phosphoglycerate mutase: U769_28015.
Step 4: 3-Phospho-D-glycerate <=> 3-Phospho-D-glyceroyl phosphate. ATP + 3-Phospho-D-glycerate <=> ADP + 3-Phospho-D-glyceroyl phosphate (R01512, EC 2.7.2.3). Catalysed by phosphoglycerate kinase: U769_02820.
Step 5: 3-Phospho-D-glyceroyl phosphate <=> D-Glyceraldehyde 3-phosphate. D-Glyceraldehyde 3-phosphate + Orthophosphate + NAD+ <=> 3-Phospho-D-glyceroyl phosphate + NADH + H+ (R01061, EC 1.2.1.12). Catalysed by glyceraldehyde 3-phosphate dehydrogenase (phosphorylating): gapA (U769_08940), U769_09925.
Step 6: D-Glyceraldehyde 3-phosphate <=> Glycerone phosphate (R01015, EC 5.3.1.1). Catalysed by triosephosphate isomerase (TIM): U769_26080.
Step 7: Glycerone phosphate + D-Glyceraldehyde 3-phosphate <=> D-Fructose 1,6-bisphosphate. D-Fructose 1,6-bisphosphate <=> Glycerone phosphate + D-Glyceraldehyde 3-phosphate (R01068, EC 4.1.2.13). Catalysed by fructose-bisphosphate aldolase, class II: U769_02835.
Step 8: D-Fructose 1,6-bisphosphate => D-Fructose 6-phosphate. D-Fructose 1,6-bisphosphate + H2O <=> D-Fructose 6-phosphate + Orthophosphate (R00762, EC 3.1.3.11). Catalysed by fructose-1,6-bisphosphatase I: U769_27910.

## Pyruvate oxidation, pyruvate => acetyl-CoA (module M00307, complete in this genome)
Step 1: Pyruvate + Thiamin diphosphate => 2-(alpha-Hydroxyethyl)thiamine diphosphate. Pyruvate + Thiamin diphosphate <=> 2-(alpha-Hydroxyethyl)thiamine diphosphate + CO2 (R00014, EC 1.2.4.1). Catalysed by pyruvate dehydrogenase E1 component: aceE (U769_27450).
Step 2: 2-(alpha-Hydroxyethyl)thiamine diphosphate + Enzyme N6-(lipoyl)lysine <=> [Dihydrolipoyllysine-residue acetyltransferase] S-acetyldihydrolipoyllysine + Thiamin diphosphate (R03270, EC 1.2.4.1). Catalysed by pyruvate dehydrogenase E1 component: aceE.
Step 3: [Dihydrolipoyllysine-residue acetyltransferase] S-acetyldihydrolipoyllysine <=> Acetyl-CoA + Enzyme N6-(dihydrolipoyl)lysine. Acetyl-CoA + Enzyme N6-(dihydrolipoyl)lysine <=> CoA + [Dihydrolipoyllysine-residue acetyltransferase] S-acetyldihydrolipoyllysine (R02569, EC 2.3.1.12). Catalysed by pyruvate dehydrogenase E2 component (dihydrolipoyllysine-residue acetyltransferase): U769_04085, U769_27455.
  Alternative to steps 1-3: Pyruvate => Acetyl-CoA. Pyruvate + CoA + NAD+ <=> Acetyl-CoA + CO2 + NADH + H+ (R00209, EC 1.2.1.104). Catalysed by pyruvate dehydrogenase E1 component: aceE; dihydrolipoyl dehydrogenase: U769_13955, U769_17805, U769_26505; pyruvate dehydrogenase E2 component (dihydrolipoyllysine-residue acetyltransferase): U769_04085, U769_27455.
Step 4: Enzyme N6-(dihydrolipoyl)lysine <=> Enzyme N6-(lipoyl)lysine. Enzyme N6-(dihydrolipoyl)lysine + NAD+ <=> Enzyme N6-(lipoyl)lysine + NADH + H+ (R07618, EC 1.8.1.4). Catalysed by dihydrolipoyl dehydrogenase: U769_13955, U769_17805, U769_26505.

## Glycolysis (Embden-Meyerhof pathway), glucose => pyruvate (module M00001, partly present)
Step 1: alpha-D-Glucose => alpha-D-Glucose 6-phosphate. ATP + alpha-D-Glucose <=> ADP + alpha-D-Glucose 6-phosphate (R01786, EC 2.7.1.2). Catalysed by glucokinase: U769_08950.
Step 2: alpha-D-Glucose 6-phosphate <=> D-Fructose 6-phosphate (R13199, EC 5.3.1.9). Catalysed by glucose-6-phosphate isomerase: U769_25990.
Step 3: D-Fructose 6-phosphate => D-Fructose 1,6-bisphosphate. Reaction R00756 or R05805. No gene is listed for this step.
Step 4: D-Fructose 1,6-bisphosphate <=> Glycerone phosphate + D-Glyceraldehyde 3-phosphate. Reaction R01068 (U769_02835), as in step 7 of module M00003.
Step 5: Glycerone phosphate <=> D-Glyceraldehyde 3-phosphate. Reaction R01015 (U769_26080), as in step 6 of module M00003.
Step 6: D-Glyceraldehyde 3-phosphate <=> 3-Phospho-D-glyceroyl phosphate. Reaction R01061 (gapA, U769_09925), as in step 5 of module M00003.
Step 7: 3-Phospho-D-glyceroyl phosphate <=> 3-Phospho-D-glycerate. Reaction R01512 (U769_02820), as in step 4 of module M00003.
Step 8: 3-Phospho-D-glycerate <=> 2-Phospho-D-glycerate. Reaction R01518 (U769_28015), as in step 3 of module M00003.
Step 9: 2-Phospho-D-glycerate <=> Phosphoenolpyruvate. Reaction R00658 (eno), as in step 2 of module M00003.
Step 10: Phosphoenolpyruvate => Pyruvate. ATP + Pyruvate <=> ADP + Phosphoenolpyruvate (R00200, EC 2.7.1.40). Catalysed by pyruvate kinase: U769_18270, U769_23320.

## Further reactions
  beta-D-Glucose => beta-D-Glucose 6-phosphate. ATP + beta-D-Glucose <=> ADP + beta-D-Glucose 6-phosphate (R01600, EC 2.7.1.2). Catalysed by glucokinase: U769_08950.
  alpha-D-Glucose 6-phosphate <=> beta-D-Glucose 6-phosphate (R02739, EC 5.1.3.15, 5.3.1.9). Catalysed by glucose-6-phosphate 1-epimerase: U769_29795; glucose-6-phosphate isomerase: U769_25990.
  alpha-D-Glucose 6-phosphate <=> beta-D-Fructose 6-phosphate (R02740, EC 5.3.1.9). Catalysed by glucose-6-phosphate isomerase: U769_25990.
  D-Glyceraldehyde 3-phosphate => 3-Phospho-D-glycerate. D-Glyceraldehyde 3-phosphate + NADP+ + H2O <=> 3-Phospho-D-glycerate + NADPH + H+ (R01058, EC 1.2.1.9). Catalysed by glyceraldehyde-3-phosphate dehydrogenase (NADP+): U769_13600.
  Pyruvate <=> Phosphoenolpyruvate. ATP + Pyruvate + H2O <=> AMP + Phosphoenolpyruvate + Orthophosphate (R00199, EC 2.7.9.2). Catalysed by pyruvate, water dikinase: U769_16865.
  Acetyl-CoA => Acetate. ATP + Acetate + CoA <=> ADP + Acetyl-CoA + Orthophosphate (R00229, EC 6.2.1.13). Catalysed by acetate---CoA ligase (ADP-forming): U769_20720, U769_27265.
  Acetate => Acetyl-CoA. ATP + Acetate + CoA <=> AMP + Diphosphate + Acetyl-CoA (R00235, EC 6.2.1.1). Catalysed by acetyl-CoA synthetase: U769_12440, U769_21375, U769_25995.
  Acetaldehyde <=> Acetate. Acetaldehyde + NAD+ + H2O <=> Acetate + NADH + H+ (R00710, EC 1.2.1.3). Catalysed by aldehyde dehydrogenase (NAD+): U769_26860.
  Acetaldehyde <=> Acetate. Acetaldehyde + NADP+ + H2O <=> Acetate + NADPH + H+ (R00711, EC 1.2.1.-). Catalysed by aldehyde dehydrogenase: U769_04730, U769_15355.
  Ethanol <=> Acetaldehyde. Ethanol + NADP+ <=> Acetaldehyde + NADPH + H+ (R00746, EC 1.1.1.2). Catalysed by alcohol dehydrogenase (NADP+): U769_13830.
  Ethanol <=> Acetaldehyde. Ethanol + NAD+ <=> Acetaldehyde + NADH + H+ (R00754, EC 1.1.1.1). Catalysed by S-(hydroxymethyl)glutathione dehydrogenase / alcohol dehydrogenase: U769_06745; alcohol dehydrogenase, propanol-preferring: U769_29820.
  D-Glucose 1-phosphate <=> alpha-D-Glucose 6-phosphate (R00959, EC 5.4.2.2). Catalysed by phosphomannomutase / phosphoglucomutase: U769_29265.
  Ethanol <=> Acetaldehyde. Ethanol + 2 Ferricytochrome c <=> 2 Ferrocytochrome c + Acetaldehyde + 2 H+ (R05198, EC 1.1.2.8). Catalysed by alcohol dehydrogenase (cytochrome c): U769_15365.
  Ethanol => Acetaldehyde. Ethanol + Ubiquinone <=> Acetaldehyde + Ubiquinol (R09479, EC 1.1.5.5). Catalysed by alcohol dehydrogenase (quinone), cytochrome c subunit: U769_13875.

## Compounds on the reference map, across all species
Pyruvate; Acetyl-CoA; D-Glucose; Acetate; Oxaloacetate; Thiamin diphosphate; Phosphoenolpyruvate; Acetaldehyde; D-Fructose 6-phosphate; D-Glucose 1-phosphate; Glycerone phosphate; D-Glyceraldehyde 3-phosphate; (S)-Lactate; 3-Phospho-D-glycerate; beta-D-Glucose; 3-Phospho-D-glyceroyl phosphate; alpha-D-Glucose; D-Fructose 1,6-bisphosphate; Ethanol; 2-Phospho-D-glycerate; alpha-D-Glucose 6-phosphate; 2,3-Bisphospho-D-glycerate; beta-D-Glucose 6-phosphate; Salicin; 2-(alpha-Hydroxyethyl)thiamine diphosphate; Arbutin; Arbutin 6-phosphate; Salicin 6-phosphate; Enzyme N6-(lipoyl)lysine; Enzyme N6-(dihydrolipoyl)lysine; [Dihydrolipoyllysine-residue acetyltransferase] S-acetyldihydrolipoyllysine

## Modules complete in this genome
  Glycolysis, core module involving three-carbon compounds (M00002)
  Gluconeogenesis, oxaloacetate => fructose-6P (M00003)
  Pyruvate oxidation, pyruvate => acetyl-CoA (M00307)

## Related pathways
  Citrate cycle (TCA cycle); Pentose phosphate pathway; Starch and sucrose metabolism; Pyruvate metabolism; Propanoate metabolism; Carbon fixation by Calvin cycle
